Phosphatidylethanolamine Biosynthesis PE(22:4(7Z,10Z,13Z,16Z)/22:0) (SMP0150808, PW152477)

Organism: Bos taurus
Category: Metabolite Pathway / Metabolic
Propagated by homology from SMP0015742

Summary
Phosphatidylethanolamines (PE) are a class of phospholipids that incorporate a phosphoric acid headgroup into a diacylglycerol backbone. They are the second most abundant phospholipid in eukaryotic cell membranes, and contrary to phosphatidylcholine, it is concentrated with phosphatidylserine in the cell membrane's inner leaflet. In Homo sapiens, there exist two phosphatidylethanolamine biosynthesis pathways. In the visualization, all enzymes that are dark green in colour are membrane-localized. The first pathway synthesizes phosphatidylethanolamine from ethanolamine via the Kennedy pathway. First, the cytosol-localized enzyme choline/ethanolamine kinase catalyzes the conversion of choline into phosphocholine. Second, choline-phosphate cytidylyltransferase, localized to the endoplasmic reticulum membrane, catalyzes the conversion of phosphocholine to CDP-choline. Last, choline/ethanolaminephosphotransferase catalyzes phosphatidylcholine biosynthesis from CDP-choline. It requires either magnesium or manganese ions as cofactors. Phosphatidylethanolamine is also synthesized from phosphatidylserine at the mitochondrial inner membrane by phosphatidylserine decarboxylase. Phosphatidylserine, itself, is synthesized using a base-exchange reaction with phosphatidylcholine. This reaction is catalyzed by phosphatidylserine synthase which is located in the endoplasmic reticulum membrane.

Reactions among these elements
1. Ethanolamine + Adenosine triphosphate => O-Phosphoethanolamine + Adenosine diphosphate + Hydrogen Ion; catalysed by Choline/ethanolamine kinase
2. Cytidine triphosphate + O-Phosphoethanolamine => Pyrophosphate + CDP-ethanolamine; catalysed by Ethanolamine-phosphate cytidylyltransferase (PCYT2)
3. CDP-ethanolamine + DG(22:4(7Z,10Z,13Z,16Z)/22:0/0:0) => Cytidine monophosphate + PE(22:4(7Z,10Z,13Z,16Z)/22:0); catalysed by Choline/ethanolaminephosphotransferase
4. PC(22:4(7Z,10Z,13Z,16Z)/22:0) + L-Serine => Choline + PS(22:4(7Z,10Z,13Z,16Z)/22:0); catalysed by Phosphatidylserine synthase
5. PS(22:4(7Z,10Z,13Z,16Z)/22:0) => PE(22:4(7Z,10Z,13Z,16Z)/22:0) + Carbon dioxide; catalysed by Phosphatidylserine decarboxylase

Proteins
Ethanolamine-phosphate cytidylyltransferase (PCYT2, Q5EA75)

Metabolites
Adenosine diphosphate; Adenosine triphosphate; Carbon dioxide; CDP-ethanolamine; Choline; Cytidine monophosphate; Cytidine triphosphate; DG(22:4(7Z,10Z,13Z,16Z)/22:0/0:0); Ethanolamine; Hydrogen Ion; L-Serine; O-Phosphoethanolamine; PC(22:4(7Z,10Z,13Z,16Z)/22:0); PE(22:4(7Z,10Z,13Z,16Z)/22:0); Phosphatidylcholine; PS(22:4(7Z,10Z,13Z,16Z)/22:0); Pyrophosphate

References
PMID 19393038, PMID 16305752, PMID 6859873